Arginine and proline metabolism in Staphylococcus epidermidis NIHLM001
Subsystem of AGORA2 Staphylococcus epidermidis NIHLM001, a genome-scale metabolic model of Staphylococcus epidermidis NIHLM001, version 2.01. It holds 34 reactions and 53 genes.

- 1-Pyrroline-4-hydroxy-2-carboxylate + H2O + H+ <-> 2,5-Dioxopentanoate + Ammonium in the cytosol. 1-Pyrroline-4-hydroxy-2-carboxylate aminohydrolase (decyclizing) (EC 3.5.4.22), encoded by HMPREF9975_RS04100.
- 5-Deoxyadenosine + H2O -> 5-deoxyribose + Adenine in the cytosol. 5-deoxyadenosine nuclosidase, no gene assigned.
- N(2)-acetyl-L-ornithine + 2-Oxoglutarate <-> 2-acetamido-5-oxopentanoate + L-glutamate in the cytosol. acetylornithine transaminase (EC 2.6.1.11), encoded by 979219.3.389_7.peg.
- N(2)-acetyl-L-ornithine + L-glutamate <-> N-acetyl-L-glutamate(2-) + Ornithine in the cytosol. ornithine transacetylase (EC 2.3.1.35), encoded by 979219.3.1320_17.peg or 979219.3.635_17.peg or 979219.3.947_17.peg.
- N-acetyl-L-glutamate(2-) + ATP -> N-acetyl-L-gamma-glutamyl phosphate(3-) + ADP in the cytosol. acetylglutamate kinase (EC 2.7.2.8), encoded by 979219.3.388_19_1.peg.
- 4-Aminobutanoate + L-arginine <-> 4-Guanidinobutanoate + Ornithine in the cytosol. L-Arginine:glycine amidinotransferase, encoded by EQW00_RS05455 or HMPREF9975_RS04065.
- S-Adenosyl-L-methionine + H+ -> S-Adenosylmethioninamine + CO2 in the cytosol. Adenosylmethionine Decarboxylase (EC 4.1.1.50), no gene assigned.
- Allophanate + H2O + 3 H+ -> 2 CO2 + 2 Ammonium in the cytosol. allophanate hydrolase (EC 3.5.1.54), encoded by (EQW00_RS10180 or EQW00_RS10175 or pxpB) or ((HMPREF9975_RS00420 or HMPREF9975_RS10005) and HMPREF9975_RS00425).
- 4-Guanidinobutanamide + H2O -> 4-Guanidinobutanoate + Ammonium in the cytosol. amidase (EC 3.5.1.4), encoded by HMPREF9975_RS01250.
- H2O + 2-Phenylacetamide -> Ammonium + phenylacetate in the cytosol. amidase (EC 3.5.1.4), encoded by HMPREF9975_RS01250.
- Acetamide + H2O -> Acetate + Ammonium in the cytosol. amidase (EC 3.5.1.4), encoded by HMPREF9975_RS01250.
- Acrylamide + H2O -> acrylate + Ammonium in the cytosol. amidase (EC 3.5.1.4), encoded by HMPREF9975_RS01250.
- L-arginine + H2O -> L-citrulline + Ammonium in the cytosol. Arginine deiminase (EC 3.5.3.6), encoded by (WP_002503248.1 or arcA or HMPREF9975_RS00295 or HMPREF9975_RS09080) or (arcA or HMPREF9975_RS09080 or HMPREF9975_RS00295 or WP_002503248.1).
- L-arginine + H+ -> agmatinium(2+) + CO2 in the cytosol. arginine decarboxylase (EC 4.1.1.19), encoded by HMPREF9975_RS01585.
- agmatinium(2+) + ATP <-> ADP + 2 H+ + N4-Phosphoagmatine in the cytosol. ATP:agmatine N4-phosphotransferase, encoded by HMPREF9975_RS01415.
- ATP + CO2 + Ammonium <-> ADP + Carbamoyl phosphate + 2 H+ in the cytosol. Carbamate kinase (EC 2.7.2.2), encoded by arcC or HMPREF9975_RS00275 or HMPREF9975_RS05910.
- N(2)-acetyl-L-ornithine + Carbamoyl phosphate -> N-Acetyl-L-citrulline + phosphate in the cytosol. N-acetylornithine carbamoyltransferase (EC 2.1.3.9), encoded by WP_002503671.1 or HMPREF9975_RS03550.
- creatinine + H2O + H+ <-> N-Methylhydantoin + Ammonium in the cytosol. Creatinine iminohydrolase, encoded by HMPREF9975_RS04110.
- 2-Oxoglutarate + erythro-4-hydroxy-L-glutamate(1-) -> 4-hydroxy-2-oxoglutarate(2-) + L-glutamate in the cytosol. L-Erythro-4-Hydroxyglutamate:2-Oxoglutarate Aminotransferase (EC 2.6.1.1), encoded by HMPREF9975_RS05160.
- gamma-glutamyl-gamma-butyraldehyde + H2O + NADP+ <-> gamma-glutamyl-gamma aminobutyric acid + 2 H+ + NADPH in the cytosol. gamma-glutamyl-gamma aminobutyric acid dehydrogenase (EC 1.2.1.-), encoded by HMPREF9975_RS08165 or WP_002439689.1.
- gamma-glutamyl-gamma-butyraldehyde + H2O + NAD+ <-> gamma-glutamyl-gamma aminobutyric acid + 2 H+ + NADH in the cytosol. Gamma-glutamyl-gamma aminobutyric acid dehydrogenase, NAD (EC 1.2.1.-), encoded by HMPREF9975_RS08165 or WP_002439689.1.
- 5-Methylthioadenosine + H2O -> 5-Methylthio-D-ribose + Adenine in the cytosol. methylthioadenosine nucleosidase (EC 3.2.2.16), encoded by HMPREF9975_RS10030 and HMPREF9975_RS10030.
- L-arginine + H+ + NADPH + O2 -> H2O + NADP+ + N-(omega)-Hydroxyarginine in the cytosol. Nitric Oxide Synthase (Intermediate Forming) (EC 1.14.13.39), encoded by HMPREF9975_RS05065.
- NADPH + 2 N-(omega)-Hydroxyarginine + 2 O2 -> 2 L-citrulline + 2 H2O + H+ + NADP+ + 2 Nitric oxide in the cytosol. N-(omega)-Hydroxyarginine,NADPH:oxygen oxidoreductase (nitric-oxide-forming) (EC 1.14.13.165), encoded by HMPREF9975_RS05065.
- NADP+ + L-proline <-> 1-Pyrroline-5-carboxylate + 2 H+ + NADPH in the cytosol. L-ProlineNADP+ 5-oxidoreductase (EC 1.5.1.2), encoded by proC or HMPREF9975_RS10495.
- NAD+ + L-proline -> 1-Pyrroline-5-carboxylate + 2 H+ + NADH in the cytosol. L-ProlineNAD+ 5-Oxidoreductase (EC 1.5.1.2, 1.5.99.8), encoded by HMPREF9975_RS10495 or proC.
- FAD + L-proline -> 1-Pyrroline-5-carboxylate + FADH2 + H+ in the cytosol. Proline Dehydrogenase (EC 1.5.-.-, 1.5.99.8), encoded by HMPREF9975_RS04120.
- trans-4-hydroxy-L-proline + FAD <-> L-1-Pyrroline-3-hydroxy-5-carboxylate + FADH2 + H+ in the cytosol. Proline dehydrogenase (trans-4-Hydroxy-L-proline) (EC 1.5.99.8), encoded by HMPREF9975_RS04120 or HMPREF9975_RS02470.
- Putrescine + Spermidine <-> trimethylenediaminium + Homospermidine in the cytosol. Spermidine:putrescine 4-aminobutyltransferase, encoded by WP_002503285.1 or HMPREF9975_RS08690 or EQW00_RS11640.
- 2 Putrescine <-> Homospermidine + Ammonium in the cytosol. Putrescine:putrescine 4-aminobutyltransferase (ammonia-forming), encoded by WP_002503285.1 or HMPREF9975_RS08690 or EQW00_RS11640.
- 2 H2O + 2 H+ + N2-Succinyl-L-arginine -> CO2 + 2 Ammonium + N2-Succinyl-L-ornithine in the cytosol. Succinylarginine dihydrolase (EC 2.6.1.69), encoded by WP_002503248.1 or arcA or HMPREF9975_RS09080 or HMPREF9975_RS00295.
- Acetyl-CoA + Spermidine -> N(1)-acetylspermidinium(2+) + CoA + H+ in the cytosol. Spermidine acetyltransferase (EC 2.3.1.57), encoded by WP_000776433.1 or HMPREF9975_RS01580 or HMPREF9975_RS00585 or WP_001832188.1.
- Acetyl-CoA + Spermidine -> CoA + H+ + N(8)-acetylspermidinium(2+) in the cytosol. Spermidine acetyltransferase (N8) (EC 2.3.1.57, 2.6.1.29), encoded by WP_000776433.1 or HMPREF9975_RS01580 or HMPREF9975_RS00585 or WP_001832188.1.
- H2O + 2 H+ + Urea -> CO2 + 2 Ammonium in the cytosol. urease (EC 3.5.1.5), encoded by (HMPREF9975_RS02420 and HMPREF9975_RS02410 and HMPREF9975_RS02415) or ((ureE or HMPREF9975_RS02425) and (HMPREF9975_RS02435 or WP_002503744.1) and (HMPREF9975_RS02430 or WP_002456972.1) and HMPREF9975_RS02440).